4-aminobutanoate degradation V in Faecalibacterium taiwanense
Subsystem of faecalibacterium_taiwanense (brovolia/bacmodel), a genome-scale metabolic model of Faecalibacterium taiwanense. It holds 11 reactions and 5 genes.

reaction | equation | compartment | EC | gene rule | PMID
L-Glutamate:NAD+ oxidoreductase (deaminating) | H2O + L-Glutamate + NAD <=> H+ + 2-Oxoglutarate + NH3 + NADH | cytosol | 1.4.1.3 | scaffold3_size318724_48 | -
lactoyl-CoA:propanoate CoA-transferase | Propionate + Lactoyl-CoA <=> H+ + L-Lactate + Propionyl-CoA | cytosol | 2.8.3.1, 2.8.3.8 | scaffold5_size311984_112 | -
Acetyl-CoA:propanoate CoA-transferase | Acetyl-CoA + Propionate <=> Acetate + Propionyl-CoA | cytosol | 2.8.3.1, 2.8.3.8 | scaffold5_size311984_112 | -
Butanoyl-CoA:acetate CoA-transferase | Acetate + Butyryl-CoA <=> Acetyl-CoA + Butyrate | cytosol | 2.8.3.8 | scaffold5_size311984_112 | -
Acetoacetyl-CoA:acetate CoA-transferase | Acetoacetyl-CoA + Acetate <=> Acetyl-CoA + Acetoacetate | cytosol | 2.8.3.1, 2.8.3.8 | scaffold2_size492260_284 | -
acetyl-CoA: 4-hydroxybutanoate CoA transferase | Acetyl-CoA + 4-Hydroxybutanoate => Acetate + 4-Hydroxybutyryl-CoA | cytosol | 2.8.3.- | scaffold2_size492260_284 | -
rxn03798 | Acetate + Lactoyl-CoA <=> H+ + L-Lactate + Acetyl-CoA | cytosol | 2.8.3.1, 2.8.3.8 | scaffold5_size311984_112 | -
3-hydroxy-5-oxohexanoyl-CoA:acetate CoA-transferase | H+ + Acetyl-CoA + 3-Hydroxy-5-oxohexanoate <=> Acetate + 3-Hydroxy-5-oxohexanoyl-CoA | cytosol | 2.8.3.1, 2.8.3.8 | scaffold5_size311984_112 | -
Acyl-CoA:acetate CoA-transferase | Acetate + Acyl-CoA => H+ + Acetyl-CoA + Alkanate | cytosol | 2.8.3.1, 2.8.3.8 | scaffold5_size311984_112 | -
Acetyl-CoA:hexanoate-CoA transferase | Acetyl-CoA + Hexanoate <=> Acetate + Hexanoyl-CoA | cytosol | 2.8.3.1, 2.8.3.8 | scaffold5_size311984_112 | -
Butyryl-CoA dehydrogenase (Etf complex) | 2 NADH + Crotonyl-CoA + 2 Oxidizedferredoxin => 2 NAD + Butyryl-CoA + 2 Reducedferredoxin | cytosol | 1.3.1.109 | scaffold2_size492260_290 or scaffold2_size492260_291 | -